One subsystem of AGORA2 Pediococcus acidilactici D3, a genome-scale metabolic model of Pediococcus acidilactici D3, version 2.01: 8 reactions and 5 genes.
Reactions are grouped by the subsystem they have in other AGORA2 strains.

1. acetyl-CoA C-acyltransferase (butanoyl-CoA) (r), EC 2.3.1.16
   Acetyl-CoA + Butanoyl-CoA <-> 3-Oxohexanoyl-CoA + CoA  (cytoplasm)
   Genes: PAD3_RS02310 or PAD3_RS02310

2. acetyl-CoA C-acyltransferase (hexanoyl-CoA) (r), EC 2.3.1.16
   Acetyl-CoA + Hexanoyl-CoA (n-C6:0CoA) <-> 3-Oxooctanoyl-CoA + CoA  (cytoplasm)
   Genes: PAD3_RS02310

3. acetyl-CoA C-acyltransferase (octanoyl-CoA) (r), EC 2.3.1.16
   Acetyl-CoA + Octanoyl-CoA (n-C8:0CoA) <-> 3-Oxodecanoyl-CoA + CoA  (cytoplasm)
   Genes: PAD3_RS02310

4. acetyl-CoA C-acyltransferase (decanoyl-CoA) (r), EC 2.3.1.16
   Acetyl-CoA + Decanoyl-CoA (n-C10:0CoA) <-> 3-Oxododecanoyl-CoA + CoA  (cytoplasm)
   Genes: PAD3_RS02310

5. acetyl-CoA C-acyltransferase (dodecanoyl-CoA) (r), EC 2.3.1.16
   Acetyl-CoA + Dodecanoyl-CoA (n-C12:0CoA) <-> 3-Oxotetradecanoyl-CoA + CoA  (cytoplasm)
   Genes: PAD3_RS02310

6. acetyl-CoA C-acyltransferase (tetradecanoyl-CoA) (r), EC 2.3.1.16
   Acetyl-CoA + Tetradecanoyl-CoA (n-C14:0CoA) <-> 3-oxopalmitoyl-CoA(4-) + CoA  (cytoplasm)
   Genes: PAD3_RS02310

7. Acetyl Coenzyme A Acp Transacylase, EC 2.3.1.38
   acyl carrier protein + Acetyl-CoA <-> Acetyl-ACP + CoA  (cytoplasm)
   Genes: (PAD3_RS01650 or PAD3_RS09620) and PAD3_RS01670

8. Malonyl Coenzyme A-Acp Transacylase, EC 2.3.1.85
   acyl carrier protein + Malonyl-CoA <-> CoA + Malonyl-[acyl-carrier protein]  (cytoplasm)
   Genes: PAD3_RS01660

Subsystem: Fatty acid oxidation